Pyrimidine catabolism in an organism or community that the file does not name
Subsystem of BC01_08 (blhansen/GEM_method_review), a genome-scale metabolic model of an organism or community that the file does not name. It holds 6 reactions and 5 genes.
The model file names no subsystems; reactions are grouped by the subsystem or pathway that their identifiers have in BiGG, VMH, KEGG or MetaCyc, so a group may be only a fragment of its pathway.

reaction | equation | compartment | EC | gene rule | PMID
D3AIBTm: D-3-Amino-isobutanoate:pyruvate aminotransferase, mitochondrial | (R)-3-aminoisobutyric acid + pyruvate <-> 2-methyl-3-oxopropanoate + L-alanine | mitochondrion | 2.6.1.40 | HGNC:14412 | -
DHPM2: dihydropyrimidinase (dihydrothymine) | 5,6-dihydrothymine + water -> 3-ureidoisobutyric acid + proton | cytoplasm | 3.5.2.2 | HGNC:3013 | -
BUP2: beta-ureidopropionase (D-3-amino-isobutanoate forming) | 3-ureidoisobutyric acid + water + 2 proton -> (R)-3-aminoisobutyric acid + carbon dioxide + ammonium | cytoplasm | - | HGNC:16297 | -
DURAD2: dihydrothymin dehydrogenase (NADP) | 5,6-dihydrothymine + NADP(3-) <-> proton + NADPH(4-) + thymine | cytoplasm | 1.3.1.2 | HGNC:3012 | -
r0331: 5,6-Dihydrothymine:NAD+ oxidoreductase Pyrimidine metabolism EC:1.3.1.1 | proton + NADH(2-) + thymine -> 5,6-dihydrothymine + NAD(1-) | mitochondrion | 1.3.1.1 | - | -
r0377: ATP:deoxycitidine 5-phosphotransferase Pyrimidine metabolism EC:2.7.1.74 | ATP(4-) + 2'-deoxycytidine -> ADP(3-) + dCMP(2-) + proton | cytoplasm | - | HGNC:2704 | -